# Microbial metabolism in diverse environments - Sinomonas cyclohexanicum (part 2 of 3)
KEGG pathway ccyc01120
Organism: Sinomonas cyclohexanicum (Prokaryotes > Bacteria > Actinomycetota > Sinomonas)
Derived from the reference map by orthology, which does not show that the pathway is active here.

## Further reactions
* 2-Oxoglutarate <=> L-Glutamate. L-Glutamate + NADP+ + H2O <=> 2-Oxoglutarate + Ammonia + NADPH + H+ (R00248, EC 1.4.1.13, 1.4.1.4). Catalysed by glutamate dehydrogenase (NADP+): SCMU_32570; glutamate synthase (NADPH) large chain: SCMU_19200; glutamate synthase (NADPH) small chain: gltD (SCMU_19210).
* 5-Aminopentanoate <=> 5-Oxopentanoate. 5-Aminopentanoate + 2-Oxoglutarate <=> 5-Oxopentanoate + L-Glutamate (R02274, EC 2.6.1.48). Catalysed by 4-aminobutyrate aminotransferase / (S)-3-amino-2-methylpropionate transaminase / 5-aminovalerate transaminase: SCMU_31250, gabT_1 (SCMU_36470).
* 5-Oxopentanoate <=> Glutarate. 5-Oxopentanoate + NAD+ + H2O <=> Glutarate + NADH + H+ (R02401, EC 1.2.1.20). Catalysed by succinate-semialdehyde dehydrogenase / glutarate-semialdehyde dehydrogenase: SCMU_00840, SCMU_05180, SCMU_12780, gabD2 (SCMU_35240), ssdA (SCMU_36430), SCMU_37610.
* Glutaryl-CoA <=> Crotonoyl-CoA. Glutaryl-CoA + Electron-transferring flavoprotein <=> Crotonoyl-CoA + Reduced electron-transferring flavoprotein + CO2 (R02488, EC 1.3.8.6). Catalysed by glutaryl-CoA dehydrogenase: SCMU_05080, gcdH_1 (SCMU_06320), gcdH_2 (SCMU_15290), SCMU_30600, gcdH_3 (SCMU_34300), SCMU_36490.
* p-Tolualdehyde <=> Toluate. p-Tolualdehyde + NADP+ + H2O <=> Toluate + NADPH + H+ (R05289, EC 1.2.1.28). Catalysed by benzaldehyde dehydrogenase (NAD): SCMU_39630.
* 2-Methylbenzaldehyde <=> o-Toluate. 2-Methylbenzaldehyde + NADP+ + H2O <=> o-Toluate + NADPH + H+ (R05663, EC 1.2.1.28). Catalysed by benzaldehyde dehydrogenase (NAD): SCMU_39630.
* 3-Methylbenzaldehyde <=> m-Methylbenzoate. 3-Methylbenzaldehyde + NADP+ + H2O <=> m-Methylbenzoate + NADPH + H+ (R05664, EC 1.2.1.28). Catalysed by benzaldehyde dehydrogenase (NAD): SCMU_39630.
* Acetate <=> Acetyl-CoA. ATP + Acetate + CoA <=> AMP + Diphosphate + Acetyl-CoA (R00235, EC 6.2.1.1). Catalysed by acetyl-CoA synthetase: acs_2 (SCMU_05270), acsA_1 (SCMU_22160), acsA_2 (SCMU_33190), acs_3 (SCMU_34290).
* Formate + Tetrahydrofolate <=> 10-Formyltetrahydrofolate. Tetrahydrofolate + Formate + ATP <=> ADP + Orthophosphate + 10-Formyltetrahydrofolate (R00943, EC 6.3.4.3). Catalysed by formate--tetrahydrofolate ligase: SCMU_28490.
* 10-Formyltetrahydrofolate <=> 5,10-Methenyltetrahydrofolate. 5,10-Methenyltetrahydrofolate + H2O <=> 10-Formyltetrahydrofolate + H+ (R01655, EC 3.5.4.9). Catalysed by methylenetetrahydrofolate dehydrogenase (NADP+) / methenyltetrahydrofolate cyclohydrolase: folD_1 (SCMU_10090), folD_2 (SCMU_11850).
* 5,10-Methenyltetrahydrofolate <=> 5,10-Methylenetetrahydrofolate. 5,10-Methylenetetrahydrofolate + NADP+ <=> 5,10-Methenyltetrahydrofolate + NADPH (R01220, EC 1.5.1.5). Catalysed by methylenetetrahydrofolate dehydrogenase (NADP+) / methenyltetrahydrofolate cyclohydrolase: folD_1, folD_2.
* 5,10-Methylenetetrahydrofolate <=> 5-Methyltetrahydrofolate. 5-Methyltetrahydrofolate + NAD+ <=> 5,10-Methylenetetrahydrofolate + NADH + H+ (R07168, EC 1.5.1.54). Catalysed by methylenetetrahydrofolate reductase (NADH): SCMU_05690, metF (SCMU_11440), SCMU_22560.
* Maleic acid <=> Fumarate (R01087, EC 5.2.1.1). Catalysed by maleate isomerase: SCMU_17110, SCMU_37670.
* (2R)-3-Sulfolactate <=> 3-Sulfopyruvate. (2R)-3-Sulfolactate + NAD+ <=> 3-Sulfopyruvate + NADH + H+ (R07136, EC 1.1.1.37). Catalysed by malate dehydrogenase: mdh.
* L-Aspartate <=> 4-Phospho-L-aspartate. ATP + L-Aspartate <=> ADP + 4-Phospho-L-aspartate (R00480, EC 2.7.2.4). Catalysed by aspartate kinase: SCMU_05540.
* 4-Phospho-L-aspartate <=> L-Aspartate 4-semialdehyde. L-Aspartate 4-semialdehyde + Orthophosphate + NADP+ <=> 4-Phospho-L-aspartate + NADPH + H+ (R02291, EC 1.2.1.11). Catalysed by aspartate-semialdehyde dehydrogenase: asd (SCMU_30550).
* D-Galacturonate <=> D-Tagaturonate (R01983, EC 5.3.1.12). Catalysed by glucuronate isomerase: SCMU_04370.
* 3-Oxopropanoate <=> Acetyl-CoA. 3-Oxopropanoate + CoA + NAD+ <=> Acetyl-CoA + CO2 + NADH + H+ (R00705, EC 1.2.1.18, 1.2.1.27). Catalysed by malonate-semialdehyde dehydrogenase (acetylating) / methylmalonate-semialdehyde dehydrogenase: mmsA (SCMU_09350), SCMU_34250.
* 3-Oxopropanoate <=> Acetyl-CoA. 3-Oxopropanoate + CoA + NADP+ <=> Acetyl-CoA + CO2 + NADPH + H+ (R00706, EC 1.2.1.18). Catalysed by malonate-semialdehyde dehydrogenase (acetylating) / methylmalonate-semialdehyde dehydrogenase: mmsA, SCMU_34250.
* Ectoine <=> N(alpha)-Acetyl-L-2,4-diaminobutyrate. Ectoine + H2O <=> N(alpha)-Acetyl-L-2,4-diaminobutyrate (R09800, EC 3.5.4.44). Catalysed by ectoine hydrolase: SCMU_37550.
* Benzene <=> Phenol. Benzene + Oxygen + NADH + H+ <=> Phenol + NAD+ + H2O (R10042, EC 1.14.13.244). Catalysed by phenol/toluene 2-monooxygenase (NADH) P5/A5: mphP (SCMU_04650).
* Phenol <=> Catechol. Phenol + Oxygen + NADH + H+ <=> Catechol + NAD+ + H2O (R10043, EC 1.14.13.244). Catalysed by phenol/toluene 2-monooxygenase (NADH) P5/A5: mphP.
* Thiosulfate <=> Tetrathionate. 2 Thiosulfate + Decylubiquinone <=> Tetrathionate + Decylubiquinol (R07177, EC 1.8.5.2). Catalysed by thiosulfate dehydrogenase (quinone) large subunit: SCMU_03290.
* Acetaldehyde <=> Acetate. Acetaldehyde + NAD+ + H2O <=> Acetate + NADH + H+ (R00710, EC 1.2.1.3). Catalysed by aldehyde dehydrogenase (NAD+): SCMU_01780, SCMU_38980.
* Acetaldehyde <=> Acetate. Acetaldehyde + NADP+ + H2O <=> Acetate + NADPH + H+ (R00711, EC 1.2.1.-). Catalysed by aldehyde dehydrogenase: SCMU_40380.
* Glycolate <=> Glyoxylate. Glycolate + Oxygen <=> Glyoxylate + Hydrogen peroxide (R00475, EC 1.1.3.15). Catalysed by glycolate dehydrogenase FAD-linked subunit: SCMU_09310, SCMU_40170.
* Glycolate <=> Glyoxylate. Glycolate + Acceptor <=> Glyoxylate + Reduced acceptor (R00476, EC 1.1.99.14). Catalysed by glycolate dehydrogenase FAD-linked subunit: SCMU_09310, SCMU_40170.
* Succinate + 2-Hydroxy-2,4-pentadienoate <=> 2-Hydroxy-6-oxonona-2,4-diene-1,9-dioate. 2-Hydroxy-2,4-pentadienoate + Succinate <=> 2-Hydroxy-6-oxonona-2,4-diene-1,9-dioate + H2O (R02603, EC 3.7.1.14). Catalysed by 2-hydroxy-6-oxonona-2,4-dienedioate hydrolase: mhpC.
* Succinate <=> Succinyl-CoA. Succinyl-CoA + Acetate <=> Acetyl-CoA + Succinate (R10343, EC 2.8.3.18). Catalysed by succinyl-CoA:acetate CoA-transferase: SCMU_17460.
* (S)-Malate <=> Glyoxylate. (S)-Malate + CoA <=> Acetyl-CoA + H2O + Glyoxylate (R00472, EC 2.3.3.9). Catalysed by malate synthase: aceB (SCMU_06030), SCMU_33660.
* Pyruvate <=> Phosphoenolpyruvate. ATP + Pyruvate <=> ADP + Phosphoenolpyruvate (R00200, EC 2.7.1.40). Catalysed by pyruvate kinase: SCMU_19220.
* Pyruvate <=> Acetyl-CoA. Pyruvate + CoA + NAD+ <=> Acetyl-CoA + CO2 + NADH + H+ (R00209, EC 1.2.1.104). Catalysed by pyruvate dehydrogenase E1 component subunit alpha: pdhA_1 (SCMU_22150); pyruvate dehydrogenase E1 component subunit beta: acoB (SCMU_22140); pyruvate dehydrogenase E1 component: SCMU_23570, SCMU_33510; dihydrolipoyl dehydrogenase: pdhD (SCMU_18160); pyruvate dehydrogenase E2 component (dihydrolipoyllysine-residue acetyltransferase): SCMU_18140.
* Pyruvate + Succinate semialdehyde <=> 2,4-Dihydroxyhept-2-enedioate. Succinate semialdehyde + Pyruvate <=> 2,4-Dihydroxyhept-2-enedioate (R01647, EC 4.1.2.52). Catalysed by 4-hydroxy-2-oxoheptanedioate aldolase: SCMU_11010, hpcH (SCMU_24650), hpaI (SCMU_38780), SCMU_40060.
* Succinate semialdehyde <=> Succinate. Succinate semialdehyde + NAD+ + H2O <=> Succinate + NADH + H+ (R00713, EC 1.2.1.16). Catalysed by succinate-semialdehyde dehydrogenase / glutarate-semialdehyde dehydrogenase: SCMU_00840, SCMU_05180, SCMU_12780, gabD2, ssdA, SCMU_37610.
* Succinate semialdehyde <=> Succinate. Succinate semialdehyde + NADP+ + H2O <=> Succinate + NADPH + H+ (R00714, EC 1.2.1.16, 1.2.1.79). Catalysed by succinate-semialdehyde dehydrogenase / glutarate-semialdehyde dehydrogenase: SCMU_00840, SCMU_05180, SCMU_12780, gabD2, ssdA, SCMU_37610.
* (S)-3-Hydroxybutanoyl-CoA <=> Acetoacetyl-CoA. (S)-3-Hydroxybutanoyl-CoA + NADP+ <=> Acetoacetyl-CoA + NADPH + H+ (R01976, EC 1.1.1.157). Catalysed by 3-hydroxybutyryl-CoA dehydrogenase: SCMU_32250, SCMU_34520.
* 4-Methylcatechol <=> 3-Methyl-cis,cis-hexadienedioate. 4-Methylcatechol + Oxygen <=> 3-Methyl-cis,cis-hexadienedioate (R05299, EC 1.13.11.1). Catalysed by catechol 1,2-dioxygenase: catA.
* Oxaloacetate <=> Phosphoenolpyruvate. GTP + Oxaloacetate <=> GDP + Phosphoenolpyruvate + CO2 (R00431, EC 4.1.1.32). Catalysed by phosphoenolpyruvate carboxykinase (GTP): pckG (SCMU_07140).
* Oxaloacetate <=> Phosphoenolpyruvate. ITP + Oxaloacetate <=> IDP + Phosphoenolpyruvate + CO2 (R00726, EC 4.1.1.32). Catalysed by phosphoenolpyruvate carboxykinase (GTP): pckG.
* Adipate semialdehyde <=> Adipate. Adipate semialdehyde + NADP+ + H2O <=> Adipate + NADPH + H+ (R05099, EC 1.2.1.4). Catalysed by NADP-dependent aldehyde dehydrogenase: SCMU_32610.
* L-Glutamate <=> L-Glutamine. 2 L-Glutamate + NADP+ <=> L-Glutamine + 2-Oxoglutarate + NADPH + H+ (R00114, EC 1.4.1.13). Catalysed by glutamate synthase (NADPH) large chain: SCMU_19200; glutamate synthase (NADPH) small chain: gltD.
* L-Glutamate <=> 2-Oxoglutarate. L-Glutamate + NAD+ + H2O <=> 2-Oxoglutarate + Ammonia + NADH + H+ (R00243, EC 1.4.1.2). Catalysed by glutamate dehydrogenase: SCMU_26260, SCMU_37920.
* 2-Oxoglutarate <=> Succinyl-CoA. 2-Oxoglutarate + CoA + NAD+ <=> Succinyl-CoA + CO2 + NADH + H+ (R08549, EC 1.2.1.105). Catalysed by dihydrolipoyl dehydrogenase: pdhD; multifunctional 2-oxoglutarate metabolism enzyme: kgd (SCMU_25620).
* L-Glutamate <=> 4-Aminobutanoate. L-Glutamate <=> 4-Aminobutanoate + CO2 (R00261, EC 4.1.1.15). Catalysed by glutamate decarboxylase: gadB (SCMU_31700).
* 4-Aminobutanoate <=> Succinate semialdehyde. 4-Aminobutanoate + 2-Oxoglutarate <=> Succinate semialdehyde + L-Glutamate (R01648, EC 2.6.1.19). Catalysed by 4-aminobutyrate aminotransferase: gabT_2 (SCMU_37630); 4-aminobutyrate aminotransferase / (S)-3-amino-2-methylpropionate transaminase / 5-aminovalerate transaminase: SCMU_31250, gabT_1.
* L-Glutamate <=> L-Glutamyl-tRNA(Glu). tRNA(Glu) + L-Glutamate + ATP <=> L-Glutamyl-tRNA(Glu) + Diphosphate + AMP (R05578, EC 6.1.1.17). Catalysed by glutamyl-tRNA synthetase: gltX_1 (SCMU_24160), gltX_2 (SCMU_36740).
* L-Glutamyl-tRNA(Glu) <=> (S)-4-Amino-5-oxopentanoate. L-Glutamyl-tRNA(Glu) + NADPH + H+ <=> (S)-4-Amino-5-oxopentanoate + tRNA(Glu) + NADP+ (R04109, EC 1.2.1.70). Catalysed by glutamyl-tRNA reductase: hemA (SCMU_26950).
* (S)-4-Amino-5-oxopentanoate <=> 5-Aminolevulinate. 5-Aminolevulinate <=> (S)-4-Amino-5-oxopentanoate (R02272, EC 5.4.3.8). Catalysed by glutamate-1-semialdehyde 2,1-aminomutase: hemL (SCMU_26860).
* 5-Aminolevulinate <=> Porphobilinogen. 2 5-Aminolevulinate <=> Porphobilinogen + 2 H2O (R00036, EC 4.2.1.24). Catalysed by porphobilinogen synthase: hemB (SCMU_26880).
* Porphobilinogen <=> Hydroxymethylbilane. 4 Porphobilinogen + H2O <=> Hydroxymethylbilane + 4 Ammonia (R00084, EC 2.5.1.61). Catalysed by hydroxymethylbilane synthase: hemC (SCMU_26900).
* Hydroxymethylbilane <=> Uroporphyrinogen III. Hydroxymethylbilane <=> Uroporphyrinogen III + H2O (R03165, EC 4.2.1.75). Catalysed by uroporphyrinogen-III synthase: SCMU_13290; uroporphyrinogen III methyltransferase / synthase: SCMU_26890.
* Uroporphyrinogen III <=> Precorrin 2. 2 S-Adenosyl-L-methionine + Uroporphyrinogen III <=> 2 S-Adenosyl-L-homocysteine + Precorrin 2 (R03194, EC 2.1.1.107). Catalysed by uroporphyrin-III C-methyltransferase / precorrin-2 dehydrogenase / sirohydrochlorin ferrochelatase: SCMU_31280; uroporphyrin-III C-methyltransferase: SCMU_13300; uroporphyrinogen III methyltransferase / synthase: SCMU_26890.
* Precorrin 2 <=> Sirohydrochlorin. Precorrin 2 + NAD+ <=> Sirohydrochlorin + NADH + H+ (R03947, EC 1.3.1.76). Catalysed by uroporphyrin-III C-methyltransferase / precorrin-2 dehydrogenase / sirohydrochlorin ferrochelatase: SCMU_31280.
* Isocitrate <=> Glyoxylate. Isocitrate <=> Succinate + Glyoxylate (R00479, EC 4.1.3.1). Catalysed by isocitrate/methylisocitrate lyase: aceA.
* 3-Phospho-D-glycerate <=> 3-Phosphonooxypyruvate. 3-Phospho-D-glycerate + NAD+ <=> 3-Phosphonooxypyruvate + NADH + H+ (R01513, EC 1.1.1.95). Catalysed by D-3-phosphoglycerate dehydrogenase / 2-oxoglutarate reductase: SCMU_24220.
* D-Fructose 6-phosphate <=> D-Erythrose 4-phosphate. D-Fructose 6-phosphate + Orthophosphate <=> Acetyl phosphate + D-Erythrose 4-phosphate + H2O (R00761, EC 4.1.2.22). Catalysed by xylulose-5-phosphate/fructose-6-phosphate phosphoketolase: xfp (SCMU_27600).
* D-Fructose 6-phosphate <=> D-Fructose 1,6-bisphosphate. Diphosphate + D-Fructose 6-phosphate <=> Orthophosphate + D-Fructose 1,6-bisphosphate (R00764, EC 2.7.1.90). Catalysed by ATP-dependent phosphofructokinase / diphosphate-dependent phosphofructokinase: pfkA_1, pfkA_2.
* D-Ribose 5-phosphate <=> 5-Phospho-alpha-D-ribose 1-diphosphate. ATP + D-Ribose 5-phosphate <=> AMP + 5-Phospho-alpha-D-ribose 1-diphosphate (R01049, EC 2.7.6.1). Catalysed by ribose-phosphate pyrophosphokinase: prs (SCMU_12920).
* L-Serine <=> O-Acetyl-L-serine. L-Serine + Acetyl-CoA <=> O-Acetyl-L-serine + CoA (R00586, EC 2.3.1.30). Catalysed by serine O-acetyltransferase: SCMU_23480.
* Hydrogen sulfide + O-Acetyl-L-serine <=> Acetate + L-Cysteine. O-Acetyl-L-serine + Hydrogen sulfide <=> L-Cysteine + Acetate (R00897, EC 2.5.1.47). Catalysed by cysteine synthase: SCMU_23470, SCMU_25540.
* L-Serine <=> 5,10-Methylenetetrahydromethanopterin. L-Serine + 5,6,7,8-Tetrahydromethanopterin <=> 5,10-Methylenetetrahydromethanopterin + Glycine + H2O (R09099, EC 2.1.2.1). Catalysed by glycine hydroxymethyltransferase: glyA_1, glyA_2, glyA_3.
* 2-Phospho-D-glycerate <=> 3-Phospho-D-glycerate (R01518, EC 5.4.2.11). Catalysed by 2,3-bisphosphoglycerate-dependent phosphoglycerate mutase: gpm (SCMU_07800).
* alpha-D-Glucose 6-phosphate <=> beta-D-Fructose 6-phosphate (R02740, EC 5.3.1.9). Catalysed by glucose-6-phosphate isomerase: pgi.
* Toluate <=> cis-1,2-Dihydroxy-4-methylcyclohexa-3,5-diene-1-carboxylate. Toluate + Oxygen + NADPH + H+ <=> cis-1,2-Dihydroxy-4-methylcyclohexa-3,5-diene-1-carboxylate + NADP+ (R05291, EC 1.14.12.-). Catalysed by benzoate/toluate 1,2-dioxygenase subunit alpha: SCMU_25410; benzoate/toluate 1,2-dioxygenase subunit beta: SCMU_25420; benzoate/toluate 1,2-dioxygenase reductase component: SCMU_25430.
* cis-1,2-Dihydroxy-4-methylcyclohexa-3,5-diene-1-carboxylate <=> 4-Methylcatechol. cis-1,2-Dihydroxy-4-methylcyclohexa-3,5-diene-1-carboxylate + NADP+ <=> 4-Methylcatechol + CO2 + NADPH + H+ (R05293, EC 1.3.1.67). Catalysed by dihydroxycyclohexadiene carboxylate dehydrogenase: benD.
* Benzene-1,2,4-triol <=> 2-Maleylacetate. Benzene-1,2,4-triol + Oxygen <=> 2-Maleylacetate (R03891, EC 1.13.11.37). Catalysed by hydroxyquinol 1,2-dioxygenase: SCMU_34860.
* Benzene-1,2,4-triol <=> 3-Hydroxy-cis,cis-muconate. Benzene-1,2,4-triol + Oxygen <=> 3-Hydroxy-cis,cis-muconate (R04061, EC 1.13.11.37). Catalysed by hydroxyquinol 1,2-dioxygenase: SCMU_34860.
* Maleylpyruvate <=> 3-Fumarylpyruvate (R03868, EC 5.2.1.4). Catalysed by maleylpyruvate isomerase: SCMU_16750.
* 3-Fumarylpyruvate <=> Fumarate + Pyruvate. 3-Fumarylpyruvate + H2O <=> Fumarate + Pyruvate (R01085, EC 3.7.1.5). Catalysed by acylpyruvate hydrolase: SCMU_01990.
* Phenol <=> Catechol. Phenol + Oxygen + NADPH + H+ <=> Catechol + NADP+ + H2O (R00815, EC 1.14.13.7). Catalysed by phenol 2-monooxygenase (NADPH): SCMU_34750, SCMU_39810.
* Formate <=> CO2. Formate + NAD+ <=> H+ + CO2 + NADH (R00519, EC 1.17.1.9). Catalysed by formate dehydrogenase major subunit: SCMU_20060; formate dehydrogenase iron-sulfur subunit: SCMU_20070.
* 4-Hydroxybenzoate <=> 3,4-Dihydroxybenzoate. 4-Hydroxybenzoate + Oxygen + NADPH + H+ <=> 3,4-Dihydroxybenzoate + NADP+ + H2O (R01298, EC 1.14.13.2). Catalysed by p-hydroxybenzoate 3-monooxygenase: pobA (SCMU_38290).
* Benzoate <=> (1R,6S)-1,6-Dihydroxycyclohexa-2,4-diene-1-carboxylate. Benzoate + NADPH + H+ + Oxygen <=> (1R,6S)-1,6-Dihydroxycyclohexa-2,4-diene-1-carboxylate + NADP+ (R05622, EC 1.14.12.10). Catalysed by benzoate/toluate 1,2-dioxygenase subunit alpha: SCMU_25410; benzoate/toluate 1,2-dioxygenase subunit beta: SCMU_25420; benzoate/toluate 1,2-dioxygenase reductase component: SCMU_25430.
* Formaldehyde <=> Formate. Formaldehyde + NAD+ + H2O <=> Formate + NADH + H+ (R00604, EC 1.2.1.46). Catalysed by glutathione-independent formaldehyde dehydrogenase: yycR (SCMU_11490).
* S-(Hydroxymethyl)glutathione <=> S-Formylglutathione. S-(Hydroxymethyl)glutathione + NAD+ <=> S-Formylglutathione + NADH + H+ (R06983, EC 1.1.1.284). Catalysed by S-(hydroxymethyl)glutathione dehydrogenase / alcohol dehydrogenase: SCMU_01830, SCMU_01840.
* Toluene <=> o-Cresol. Toluene + Oxygen + NADH + H+ <=> o-Cresol + NAD+ + H2O (R03560, EC 1.14.13.243). Catalysed by phenol/toluene 2-monooxygenase (NADH) P5/A5: mphP.
* o-Cresol <=> 2,3-Dihydroxytoluene. o-Cresol + Oxygen + NADH + H+ <=> 2,3-Dihydroxytoluene + NAD+ + H2O (R03608, EC 1.14.13.243). Catalysed by phenol/toluene 2-monooxygenase (NADH) P5/A5: mphP.
* Toluene <=> 3-Cresol. Toluene + Oxygen + NADPH + H+ <=> 3-Cresol + NADP+ + H2O (R03562, EC 1.14.13.-). Catalysed by toluene monooxygenase system protein A: SCMU_04700; toluene monooxygenase system protein B: SCMU_04690; toluene monooxygenase system ferredoxin subunit: SCMU_04680; toluene monooxygenase system protein D: SCMU_04670; toluene monooxygenase system protein E: SCMU_04660.
* 3-Cresol <=> 2,3-Dihydroxytoluene. 3-Cresol + Oxygen + NADPH + H+ <=> 2,3-Dihydroxytoluene + NADP+ + H2O (R03566, EC 1.14.13.7). Catalysed by phenol 2-monooxygenase (NADPH): SCMU_34750, SCMU_39810.
* 3-Hydroxybenzaldehyde <=> 3-Hydroxybenzoate. 3-Hydroxybenzaldehyde + NAD+ + H2O <=> 3-Hydroxybenzoate + NADH + H+ (R07667, EC 1.2.1.28). Catalysed by benzaldehyde dehydrogenase (NAD): SCMU_39630.
* Toluene <=> 4-Cresol. Toluene + NADH + H+ + Oxygen <=> 4-Cresol + NAD+ + H2O (R05666, EC 1.14.13.236). Catalysed by toluene monooxygenase system protein A: SCMU_04700; toluene monooxygenase system protein B: SCMU_04690; toluene monooxygenase system ferredoxin subunit: SCMU_04680; toluene monooxygenase system protein D: SCMU_04670; toluene monooxygenase system protein E: SCMU_04660.
* 4-Cresol <=> 4-Hydroxybenzaldehyde. 4-Cresol + 4 Oxidized azurin + H2O <=> 4-Hydroxybenzaldehyde + 4 Reduced azurin + 4 H+ (R02675, EC 1.17.9.1). Catalysed by 4-cresol dehydrogenase (hydroxylating) flavoprotein subunit: SCMU_01910.
* 4-Hydroxybenzaldehyde <=> 4-Hydroxybenzoate. 4-Hydroxybenzaldehyde + NAD+ + H2O <=> 4-Hydroxybenzoate + NADH + H+ (R01293, EC 1.2.1.28). Catalysed by benzaldehyde dehydrogenase (NAD): SCMU_39630.
* D-Gluconic acid <=> 6-Phospho-D-gluconate. ATP + D-Gluconic acid <=> ADP + 6-Phospho-D-gluconate (R01737, EC 2.7.1.12). Catalysed by gluconokinase: SCMU_04400, aroK_2 (SCMU_40220).
* L-Aspartate 4-semialdehyde <=> (2S,4S)-4-Hydroxy-2,3,4,5-tetrahydrodipicolinate. L-Aspartate 4-semialdehyde + Pyruvate <=> (2S,4S)-4-Hydroxy-2,3,4,5-tetrahydrodipicolinate + H2O (R10147, EC 4.3.3.7). Catalysed by 4-hydroxy-tetrahydrodipicolinate synthase: SCMU_07080, SCMU_11080, dapA2 (SCMU_16050), dapA (SCMU_38630).
* 5-Hydroxyectoine <=> (2S,3S)-2-Acetamido-3-hydroxy-4-aminobutyrate. 5-Hydroxyectoine + H2O <=> (2S,3S)-2-Acetamido-3-hydroxy-4-aminobutyrate (R13638, EC 3.5.4.44). Catalysed by ectoine hydrolase: SCMU_37550.
* 2-Hydroxy-5-carboxymethylmuconate semialdehyde <=> 5-Carboxymethyl-2-hydroxymuconate. 2-Hydroxy-5-carboxymethylmuconate semialdehyde + NADP+ + H2O <=> 5-Carboxymethyl-2-hydroxymuconate + NADPH + H+ (R04419, EC 1.1.1.312). Catalysed by 2-hydroxy-4-carboxymuconate semialdehyde hemiacetal dehydrogenase: pcmB.
* 2-Oxohept-3-enedioate <=> 2,4-Dihydroxyhept-2-enedioate. 2-Oxohept-3-enedioate + H2O <=> 2,4-Dihydroxyhept-2-enedioate (R04132, EC 4.2.1.-). Catalysed by 2-oxo-hept-3-ene-1,7-dioate hydratase: hpcG (SCMU_24640).
* 3-Oxopimeloyl-CoA <=> Glutaryl-CoA. 3-Oxopimeloyl-CoA + CoA <=> Glutaryl-CoA + Acetyl-CoA (R05586, EC 2.3.1.16). Catalysed by acetyl-CoA acyltransferase: fadA_1.
* Urate <=> 5-Hydroxyisourate. Urate + Oxygen + H2O <=> 5-Hydroxyisourate + Hydrogen peroxide (R02106, EC 1.7.3.3). Catalysed by urate oxidase: SCMU_33800.
* 5-Hydroxyisourate <=> 5-Hydroxy-2-oxo-4-ureido-2,5-dihydro-1H-imidazole-5-carboxylate. 5-Hydroxyisourate + H2O <=> 5-Hydroxy-2-oxo-4-ureido-2,5-dihydro-1H-imidazole-5-carboxylate (R06601, EC 3.5.2.17). Catalysed by 5-hydroxyisourate hydrolase: SCMU_33790.
* 5-Hydroxy-2-oxo-4-ureido-2,5-dihydro-1H-imidazole-5-carboxylate <=> (S)-Allantoin. 5-Hydroxy-2-oxo-4-ureido-2,5-dihydro-1H-imidazole-5-carboxylate <=> (S)-Allantoin + CO2 (R06604, EC 4.1.1.97). Catalysed by 2-oxo-4-hydroxy-4-carboxy-5-ureidoimidazoline decarboxylase: SCMU_33780.
* (S)-Allantoin <=> Allantoate. (S)-Allantoin + H2O <=> Allantoate (R02425, EC 3.5.2.5). Catalysed by allantoinase: SCMU_33760.
* Urea <=> HCO3- + Ammonia. Urea + 2 H2O <=> HCO3- + 2 Ammonia (R13420, EC 3.5.1.5). Catalysed by urease subunit alpha: ureC (SCMU_10150); urease subunit gamma: ureA (SCMU_10140).
* Ammonia <=> L-Glutamine. ATP + L-Glutamate + Ammonia <=> ADP + Orthophosphate + L-Glutamine (R00253, EC 6.3.1.2). Catalysed by glutamine synthetase: SCMU_18010, SCMU_18040, SCMU_36370.
* (S)-Ureidoglycine <=> (S)-Ureidoglycolate. (S)-Ureidoglycine + H2O <=> (S)-Ureidoglycolate + Ammonia (R05554, EC 3.5.3.26). Catalysed by (S)-ureidoglycine aminohydrolase: SCMU_33680.
* (S)-Allantoin <=> (R)(-)-Allantoin (R03925, EC 5.1.99.3). Catalysed by allantoin racemase: SCMU_11500, SCMU_17090.
* 1,3,7-Trimethyluric acid <=> 3,6,8-Trimethylallantoin. 1,3,7-Trimethyluric acid + Oxygen + 2 H2O <=> 3,6,8-Trimethylallantoin + CO2 + Hydrogen peroxide (R07981, EC 1.7.3.3). Catalysed by urate oxidase: SCMU_33800.
* Acrylic acid <=> Acrylamide. Acrylic acid + Ammonia <=> Acrylamide + H2O (R05551, EC 3.5.1.4). Catalysed by amidase: SCMU_02940, SCMU_22640.
* O-Succinyl-L-homoserine + Hydrogen sulfide <=> L-Homocysteine + Succinate (R01288, EC 2.5.1.48, 2.5.1.-). Catalysed by cystathionine gamma-synthase: SCMU_07770, metB (SCMU_30850); O-succinylhomoserine sulfhydrylase: metZ (SCMU_34420).
* Hydrogen sulfide <=> Polysulfide. n Hydrogen sulfide + n Quinone <=> Polysulfide + n Hydroquinone (R10152, EC 1.8.5.4). Catalysed by sulfide:quinone oxidoreductase: SCMU_02480.
* 3-Oxoadipate <=> 2-Maleylacetate. 3-Oxoadipate + NAD+ <=> 2-Maleylacetate + NADH + H+ (R02988, EC 1.3.1.32). Catalysed by maleylacetate reductase: SCMU_34850.
* 3-Oxoadipate <=> 2-Maleylacetate. 3-Oxoadipate + NADP+ <=> 2-Maleylacetate + NADPH + H+ (R02989, EC 1.3.1.32). Catalysed by maleylacetate reductase: SCMU_34850.
* 3-Oxoadipate <=> 3-Oxoadipyl-CoA. Succinyl-CoA + 3-Oxoadipate <=> Succinate + 3-Oxoadipyl-CoA (R02990, EC 2.8.3.6). Catalysed by 3-oxoadipate CoA-transferase, alpha subunit: pcaI (SCMU_39660); 3-oxoadipate CoA-transferase, beta subunit: catJ (SCMU_39650).
* Anthranilate <=> Anthraniloyl-CoA. ATP + Anthranilate + CoA <=> AMP + Diphosphate + Anthraniloyl-CoA (R00982, EC 6.2.1.32). Catalysed by 2-aminobenzoate-CoA ligase: acs_1 (SCMU_02020).
* Anthraniloyl-CoA <=> 2-Amino-5-oxocyclohex-1-enecarbonyl-CoA. Anthraniloyl-CoA + Oxygen + 2 NADH + 2 H+ <=> 2-Amino-5-oxocyclohex-1-enecarbonyl-CoA + H2O + 2 NAD+ (R03998, EC 1.14.13.40). Catalysed by anthraniloyl-CoA monooxygenase: SCMU_02030.
* Anthraniloyl-CoA <=> 2-Amino-5-oxocyclohex-1-enecarbonyl-CoA. Anthraniloyl-CoA + Oxygen + 2 NADPH + 2 H+ <=> 2-Amino-5-oxocyclohex-1-enecarbonyl-CoA + H2O + 2 NADP+ (R03999, EC 1.14.13.40). Catalysed by anthraniloyl-CoA monooxygenase: SCMU_02030.
* Thiosulfate <=> Sulfite. Thiosulfate + Cyanide ion <=> Sulfite + Thiocyanate (R01931, EC 2.8.1.1). Catalysed by thiosulfate/3-mercaptopyruvate sulfurtransferase: SCMU_18920, SCMU_25530.
* Parapyruvate <=> Pyruvate. Parapyruvate <=> 2 Pyruvate (R00008, EC 4.1.3.17). Catalysed by 4-hydroxy-4-methyl-2-oxoglutarate aldolase: pcmE (SCMU_02390).
* D-Glucose 1-phosphate <=> UDP-glucose. UTP + D-Glucose 1-phosphate <=> Diphosphate + UDP-glucose (R00289, EC 2.7.7.9). Catalysed by UTP--glucose-1-phosphate uridylyltransferase: SCMU_26010, SCMU_28190.
* UDP-glucose <=> UDP-glucuronate. UDP-glucose + H2O + 2 NAD+ <=> UDP-glucuronate + 2 NADH + 2 H+ (R00286, EC 1.1.1.22). Catalysed by UDPglucose 6-dehydrogenase: SCMU_11560.
* 4-Carboxy-4-hydroxy-2-oxoadipate <=> Pyruvate + Oxaloacetate. 4-Carboxy-4-hydroxy-2-oxoadipate <=> Oxaloacetate + Pyruvate (R00350, EC 4.1.3.17). Catalysed by 4-hydroxy-4-methyl-2-oxoglutarate aldolase: pcmE.
* O-Phospho-L-serine <=> L-Serine. O-Phospho-L-serine + H2O <=> L-Serine + Orthophosphate (R00582, EC 3.1.3.3). Catalysed by phosphoserine phosphatase: SCMU_20150.
* Ethanol <=> Acetaldehyde. Ethanol + NADP+ <=> Acetaldehyde + NADPH + H+ (R00746, EC 1.1.1.2). Catalysed by alcohol dehydrogenase (NADP+): SCMU_25520, SCMU_37770.
* Ethanol <=> Acetaldehyde. Ethanol + NAD+ <=> Acetaldehyde + NADH + H+ (R00754, EC 1.1.1.1). Catalysed by S-(hydroxymethyl)glutathione dehydrogenase / alcohol dehydrogenase: SCMU_01830, SCMU_01840; alcohol dehydrogenase, propanol-preferring: adh_1 (SCMU_05380), SCMU_20550, SCMU_40370.
* D-Fructose 1-phosphate <=> Glycerone phosphate. D-Fructose 1-phosphate <=> Glycerone phosphate + D-Glyceraldehyde (R02568, EC 4.1.2.13). Catalysed by fructose-bisphosphate aldolase, class II: fba_1, fba_2.
* alpha-D-Glucose <=> beta-D-Glucose (R01602, EC 5.1.3.3). Catalysed by aldose 1-epimerase: SCMU_04940, galM (SCMU_12350).
* beta-D-Glucose <=> beta-D-Glucose 6-phosphate. ATP + beta-D-Glucose <=> ADP + beta-D-Glucose 6-phosphate (R01600, EC 2.7.1.2). Catalysed by glucokinase: SCMU_07070, SCMU_17570.
* beta-D-Glucose <=> beta-D-Glucose 6-phosphate. Polyphosphate + beta-D-Glucose <=> Polyphosphate + beta-D-Glucose 6-phosphate (R02187, EC 2.7.1.63). Catalysed by polyphosphate glucokinase: SCMU_17970.
* alpha-D-Glucose <=> alpha-D-Glucose 6-phosphate. ATP + alpha-D-Glucose <=> ADP + alpha-D-Glucose 6-phosphate (R01786, EC 2.7.1.2). Catalysed by glucokinase: SCMU_07070, SCMU_17570.
* alpha-D-Glucose <=> alpha-D-Glucose 6-phosphate. Polyphosphate + alpha-D-Glucose <=> Polyphosphate + alpha-D-Glucose 6-phosphate (R02189, EC 2.7.1.63). Catalysed by polyphosphate glucokinase: SCMU_17970.
* D-Glucose 1-phosphate <=> alpha-D-Glucose 6-phosphate (R00959, EC 5.4.2.2). Catalysed by phosphoglucomutase: SCMU_02890.
